Fatty acid elongation in Haemophilus influenzae
Subsystem of 727.532 (emmamglass/ProbioticsAndWomensHealth), a genome-scale metabolic model of Haemophilus influenzae. It holds 8 reactions and 2 genes.
The model file names no subsystems; reactions are grouped by the subsystem or pathway that their identifiers have in BiGG, VMH, KEGG or MetaCyc, so a group may be only a fragment of its pathway.
Gene identifiers with a prefix, such as hin:HI0771, appear to be sequence matches in KEGG and can belong to other species.

- Butyryl-CoA + Acetyl-CoA ⇌ 3-Oxohexanoyl-CoA + CoA in the cytosol. Acetyl-Coa C-Acyltransferase, Putative / 3-Ketoacyl-Coa Thiolase, Putative (EC 2.3.1.16, 2.3.1.9), encoded by hin:HI0771.
- (S)-Hydroxyoctanoyl-CoA ⇌ (2E)-Octenoyl-CoA + H2O in the cytosol. Enoyl-Coa Hydratase (C8:0) (EC 4.2.1.17, 4.2.1.74), encoded by dex:HWD60_13890.
- (S)-Hydroxyhexanoyl-CoA ⇌ (2E)-Hexenoyl-CoA + H2O in the cytosol. Enoyl-Coa Hydratase (C6:0) (EC 4.2.1.-, 4.2.1.17, 4.2.1.74), encoded by dex:HWD60_13890.
- (S)-3-Hydroxytetradecanoyl-CoA ⇌ (2E)-Tetradecenoyl-CoA + H2O in the cytosol. Enoyl-Coa Hydratase (C14:0) (EC 4.2.1.17, 4.2.1.74), encoded by dex:HWD60_13890.
- (S)-3-Hydroxydodecanoyl-CoA ⇌ (2E)-Dodecenoyl-CoA + H2O in the cytosol. Enoyl-Coa Hydratase (C12:0) (EC 4.2.1.17, 4.2.1.74), encoded by dex:HWD60_13890.
- (S)-Hydroxydecanoyl-CoA ⇌ (2E)-Decenoyl-CoA + H2O in the cytosol. Enoyl-Coa Hydratase (C10:0) (EC 4.2.1.17, 4.2.1.74), encoded by dex:HWD60_13890.
- (S)-3-Hydroxyacyl-CoA ⇌ trans-2-Enoyl-CoA + H2O in the cytosol. (3S)-3-Hydroxyacyl-CoA hydro-lyase (EC 4.2.1.-, 4.2.1.134, 4.2.1.17), encoded by dex:HWD60_13890.
- (S)-3-Hydroxyhexadecanoyl-CoA ⇌ (2E)-Hexadecenoyl-CoA + H2O in the cytosol. Enoyl-Coa Hydratase (C16:0) (EC 4.2.1.17, 4.2.1.74), encoded by dex:HWD60_13890.

Genes: hin:HI0771, dex:HWD60_13890